28128.0 (lanl/friendlyNets): Nicotinate and nicotinamide metabolism
Organism: Prevotella corporis
16 reactions and 17 genes.
The model file names no subsystems; reactions are grouped by the subsystem or pathway that their identifiers have in BiGG, VMH, KEGG or MetaCyc, so a group may be only a fragment of its pathway.

1. NAD+ phosphohydrolase, EC 3.6.1.22, 3.6.1.9
   H2O + NAD → AMP + 2 H+ + Nicotinamide ribonucleotide  (cytosol)
   Genes: WP_060940836.1

2. Nicotinamide ribonucleotide phosphohydrolase, EC 3.1.3.5
   Nicotinamide ribonucleotide + H2O → N-Ribosylnicotinamide + Phosphate  (cytosol)
   Genes: WP_025876138.1 or WP_060941061.1 or WP_060940807.1 or WP_060940006.1

3. N-Ribosylnicotinamide:orthophosphate ribosyltransferase, EC 2.4.2.1
   Phosphate + N-Ribosylnicotinamide ⇌ H+ + Nicotinamide + Ribose 1-phosphate  (cytosol)
   Genes: WP_060940534.1 or WP_036890522.1

4. Nicotinamide amidohydrolase, EC 3.5.1.19, 3.5.1.4
   Nicotinamide + H2O → Niacin + NH3  (cytosol)
   Genes: WP_060940673.1

5. nicotinic acid mononucleotide pyrophosphorylase, EC 2.4.2.11, 6.3.4.21
   H2O + ATP + PRPP + Niacin → ADP + Phosphate + PPi + H+ + Nicotinate ribonucleotide  (cytosol)
   Genes: WP_060941384.1

6. Nicotinate D-ribonucleotide phosphohydrolase, EC 3.1.3.5
   Nicotinate ribonucleotide + H2O → Nicotinate D-ribonucleoside + Phosphate  (cytosol)
   Genes: WP_025876138.1 or WP_060941061.1 or WP_060940807.1 or WP_060940006.1 or WP_156439213.1

7. Nicotinate D-ribonucleoside:orthophosphate ribosyltransferase, EC 2.4.2.1
   Phosphate + Nicotinate D-ribonucleoside ⇌ H+ + Niacin + Ribose 1-phosphate  (cytosol)
   Genes: WP_060940534.1 or WP_036890522.1

8. Nicotinate D-ribonucleotide:diphosphate phosphoribosyltransferase, EC 2.4.2.11
   PPi + Nicotinate ribonucleotide ⇌ PRPP + Niacin  (cytosol)
   Genes: WP_060941384.1

9. Nicotinate-nucleotide:pyrophosphate phosphoribosyltransferase (carboxylating), EC 2.4.2.19
   H+ + PRPP + Quinolinate → CO2 + PPi + Nicotinate ribonucleotide  (cytosol)
   Genes: WP_060940205.1

10. Nicotinamide-D-ribonucleotide amidohydrolase, EC 3.5.1.42
   H2O + Nicotinamide ribonucleotide ⇌ NH3 + Nicotinate ribonucleotide  (cytosol)
   Genes: WP_060940938.1

11. ATP:nicotinamide-nucleotide adenylyltransferase, EC 2.7.7.1, 2.7.7.18
   ATP + Nicotinate ribonucleotide ⇌ Deamido-NAD + PPi  (cytosol)
   Genes: WP_060940636.1

12. deamido-NAD+:ammonia ligase (AMP-forming), EC 6.3.1.5, 6.3.5.1
   ATP + NH3 + Deamido-NAD → NAD + PPi + AMP + 2 H+  (cytosol)
   Genes: WP_060940947.1

13. ATP:nicotinamide-nucleotide adenylyltransferase, EC 2.7.7.1, 2.7.7.18
   ATP + Nicotinamide ribonucleotide → NAD + PPi  (cytosol)
   Genes: WP_060940636.1

14. ATP:NAD+ 2'-phosphotransferase, EC 2.7.1.23
   ATP + NAD → NADP + ADP + H+  (cytosol)
   Genes: WP_025875141.1

15. L-aspartate:oxygen oxidoreductase, EC 1.4.3.16
   O2 + L-Aspartate → H2O2 + H+ + Iminoaspartate  (cytosol)
   Genes: WP_025875410.1

16. glycerone phosphate:iminosuccinate alkyltransferase (cyclizing), EC 2.5.1.72
   Glycerone-phosphate + Iminoaspartate → Quinolinate + 2 H2O + Phosphate  (cytosol)
   Genes: WP_025875408.1

Genes: WP_025875408.1, WP_025876138.1, WP_060941061.1, WP_060940807.1, WP_060940006.1, WP_156439213.1, WP_060940938.1, WP_060940205.1, WP_060940673.1, WP_060940636.1, WP_060940534.1, WP_036890522.1, WP_060941384.1, WP_060940836.1, WP_025875141.1, WP_025875410.1, WP_060940947.1